A KEGG organism pathway
Organism: Maribacter sp. MJ134 (Prokaryotes > Bacteria > Bacteroidota > Maribacter)
The steps and any description are KEGG's general ones. This genome's genes are matched to them by orthology.
Only part of this genome's gene assignments is listed here.

Reaction sequence 1
1) Acetyl-[acyl-carrier protein] + Malonyl-[acyl-carrier protein] => Acetoacetyl-[acp]. Acetyl-[acyl-carrier protein] + Malonyl-[acyl-carrier protein] <=> Acetoacetyl-[acp] + CO2 + Acyl-carrier protein (R04355, EC 2.3.1.179, 2.3.1.41). Catalysed by 3-oxoacyl-[acyl-carrier-protein] synthase I: EJ994_11595, EJ994_11685; 3-oxoacyl-[acyl-carrier-protein] synthase II: EJ994_04400, EJ994_11705, fabF (EJ994_14370), EJ994_15150.
2) Acetoacetyl-[acp] <=> (3R)-3-Hydroxybutanoyl-[acyl-carrier protein]. (3R)-3-Hydroxybutanoyl-[acyl-carrier protein] + NADP+ <=> Acetoacetyl-[acp] + NADPH + H+ (R04533, EC 1.1.1.100). Catalysed by 3-oxoacyl-[acyl-carrier protein] reductase: fabG (EJ994_05020), EJ994_05395, EJ994_09365, fabG (EJ994_11590).
3) (3R)-3-Hydroxybutanoyl-[acyl-carrier protein] <=> But-2-enoyl-[acyl-carrier protein]. (3R)-3-Hydroxybutanoyl-[acyl-carrier protein] <=> But-2-enoyl-[acyl-carrier protein] + H2O (R04428, EC 4.2.1.59). Catalysed by 3-hydroxyacyl-[acyl-carrier-protein] dehydratase: EJ994_04395, EJ994_11620, EJ994_11730; UDP-3-O-[3-hydroxymyristoyl] N-acetylglucosamine deacetylase / 3-hydroxyacyl-[acyl-carrier-protein] dehydratase: EJ994_05045.
4) But-2-enoyl-[acyl-carrier protein] <=> Butyryl-[acp]. Butyryl-[acp] + NAD+ <=> But-2-enoyl-[acyl-carrier protein] + NADH + H+ (R04429, EC 1.3.1.9). Catalysed by enoyl-[acyl-carrier protein] reductase I: EJ994_03895; enoyl-[acyl-carrier protein] reductase II: EJ994_02035. Alternatively: Butyryl-[acp] + NADP+ <=> But-2-enoyl-[acyl-carrier protein] + NADPH + H+ (R04430, EC 1.3.1.10, 1.3.1.104). Catalysed by enoyl-[acyl-carrier protein] reductase I: EJ994_03895; enoyl-[acyl-carrier protein] reductase III: EJ994_04390.
5) Butyryl-[acp] + Malonyl-[acyl-carrier protein] => 3-Oxohexanoyl-[acp]. Butyryl-[acp] + Malonyl-[acyl-carrier protein] <=> 3-Oxohexanoyl-[acp] + CO2 + Acyl-carrier protein (R04952, EC 2.3.1.179, 2.3.1.41). Catalysed by 3-oxoacyl-[acyl-carrier-protein] synthase I: EJ994_11595, EJ994_11685; 3-oxoacyl-[acyl-carrier-protein] synthase II: EJ994_04400, EJ994_11705, fabF, EJ994_15150.
6) 3-Oxohexanoyl-[acp] <=> (3R)-3-Hydroxyhexanoyl-[acyl-carrier protein]. (3R)-3-Hydroxyhexanoyl-[acyl-carrier protein] + NADP+ <=> 3-Oxohexanoyl-[acp] + NADPH + H+ (R04953, EC 1.1.1.100). Catalysed by 3-oxoacyl-[acyl-carrier protein] reductase: fabG, EJ994_05395, EJ994_09365.
7) (3R)-3-Hydroxyhexanoyl-[acyl-carrier protein] <=> trans-Hex-2-enoyl-[acp]. (3R)-3-Hydroxyhexanoyl-[acyl-carrier protein] <=> trans-Hex-2-enoyl-[acp] + H2O (R04954, EC 4.2.1.59). Catalysed by 3-hydroxyacyl-[acyl-carrier-protein] dehydratase: EJ994_04395, EJ994_11620, EJ994_11730; UDP-3-O-[3-hydroxymyristoyl] N-acetylglucosamine deacetylase / 3-hydroxyacyl-[acyl-carrier-protein] dehydratase: EJ994_05045.
8) trans-Hex-2-enoyl-[acp] <=> Hexanoyl-[acp]. Hexanoyl-[acp] + NAD+ <=> trans-Hex-2-enoyl-[acp] + NADH + H+ (R04955, EC 1.3.1.9). Catalysed by enoyl-[acyl-carrier protein] reductase I: EJ994_03895; enoyl-[acyl-carrier protein] reductase II: EJ994_02035. Alternatively: Hexanoyl-[acp] + NADP+ <=> trans-Hex-2-enoyl-[acp] + NADPH + H+ (R04956, EC 1.3.1.10, 1.3.1.104). Catalysed by enoyl-[acyl-carrier protein] reductase I: EJ994_03895; enoyl-[acyl-carrier protein] reductase III: EJ994_04390.
9) Hexanoyl-[acp] + Malonyl-[acyl-carrier protein] => 3-Oxooctanoyl-[acp]. Hexanoyl-[acp] + Malonyl-[acyl-carrier protein] <=> 3-Oxooctanoyl-[acp] + CO2 + Acyl-carrier protein (R04957, EC 2.3.1.179, 2.3.1.41). Catalysed by 3-oxoacyl-[acyl-carrier-protein] synthase I: EJ994_11595, EJ994_11685; 3-oxoacyl-[acyl-carrier-protein] synthase II: EJ994_04400, EJ994_11705, fabF, EJ994_15150.
10) 3-Oxooctanoyl-[acp] <=> (3R)-3-Hydroxyoctanoyl-[acyl-carrier protein]. (3R)-3-Hydroxyoctanoyl-[acyl-carrier protein] + NADP+ <=> 3-Oxooctanoyl-[acp] + NADPH + H+ (R04536, EC 1.1.1.100). Catalysed by 3-oxoacyl-[acyl-carrier protein] reductase: fabG, EJ994_05395, EJ994_09365.
11) (3R)-3-Hydroxyoctanoyl-[acyl-carrier protein] <=> trans-Oct-2-enoyl-[acp]. (3R)-3-Hydroxyoctanoyl-[acyl-carrier protein] <=> trans-Oct-2-enoyl-[acp] + H2O (R04537, EC 4.2.1.59). Catalysed by 3-hydroxyacyl-[acyl-carrier-protein] dehydratase: EJ994_04395, EJ994_11620, EJ994_11730; UDP-3-O-[3-hydroxymyristoyl] N-acetylglucosamine deacetylase / 3-hydroxyacyl-[acyl-carrier-protein] dehydratase: EJ994_05045.
12) trans-Oct-2-enoyl-[acp] <=> Octanoyl-[acp]. Octanoyl-[acp] + NAD+ <=> trans-Oct-2-enoyl-[acp] + NADH + H+ (R04958, EC 1.3.1.9). Catalysed by enoyl-[acyl-carrier protein] reductase I: EJ994_03895; enoyl-[acyl-carrier protein] reductase II: EJ994_02035. Alternatively: Octanoyl-[acp] + NADP+ <=> trans-Oct-2-enoyl-[acp] + NADPH + H+ (R04959, EC 1.3.1.10, 1.3.1.104). Catalysed by enoyl-[acyl-carrier protein] reductase I: EJ994_03895; enoyl-[acyl-carrier protein] reductase III: EJ994_04390.
13) Octanoyl-[acp] + Malonyl-[acyl-carrier protein] => 3-Oxodecanoyl-[acp]. Octanoyl-[acp] + Malonyl-[acyl-carrier protein] <=> 3-Oxodecanoyl-[acp] + CO2 + Acyl-carrier protein (R04960, EC 2.3.1.179, 2.3.1.41). Catalysed by 3-oxoacyl-[acyl-carrier-protein] synthase I: EJ994_11595, EJ994_11685; 3-oxoacyl-[acyl-carrier-protein] synthase II: EJ994_04400, EJ994_11705, fabF, EJ994_15150.
14) 3-Oxodecanoyl-[acp] <=> (3R)-3-Hydroxydecanoyl-[acyl-carrier protein]. (3R)-3-Hydroxydecanoyl-[acyl-carrier protein] + NADP+ <=> 3-Oxodecanoyl-[acp] + NADPH (R04534, EC 1.1.1.100). Catalysed by 3-oxoacyl-[acyl-carrier protein] reductase: fabG, EJ994_05395, EJ994_09365.
15) (3R)-3-Hydroxydecanoyl-[acyl-carrier protein] <=> trans-Dec-2-enoyl-[acp]. (3R)-3-Hydroxydecanoyl-[acyl-carrier protein] <=> trans-Dec-2-enoyl-[acp] + H2O (R04535, EC 4.2.1.59). Catalysed by 3-hydroxyacyl-[acyl-carrier-protein] dehydratase: EJ994_04395, EJ994_11620, EJ994_11730; UDP-3-O-[3-hydroxymyristoyl] N-acetylglucosamine deacetylase / 3-hydroxyacyl-[acyl-carrier-protein] dehydratase: EJ994_05045.
16) trans-Dec-2-enoyl-[acp] <=> Decanoyl-[acp]. Decanoyl-[acp] + NAD+ <=> trans-Dec-2-enoyl-[acp] + NADH + H+ (R04961, EC 1.3.1.9). Catalysed by enoyl-[acyl-carrier protein] reductase I: EJ994_03895; enoyl-[acyl-carrier protein] reductase II: EJ994_02035. Alternatively: Decanoyl-[acp] + NADP+ <=> trans-Dec-2-enoyl-[acp] + NADPH + H+ (R04962, EC 1.3.1.10, 1.3.1.104). Catalysed by enoyl-[acyl-carrier protein] reductase I: EJ994_03895; enoyl-[acyl-carrier protein] reductase III: EJ994_04390.
17) Decanoyl-[acp] + Malonyl-[acyl-carrier protein] => 3-Oxododecanoyl-[acp]. Decanoyl-[acp] + Malonyl-[acyl-carrier protein] <=> 3-Oxododecanoyl-[acp] + CO2 + Acyl-carrier protein (R04963, EC 2.3.1.179, 2.3.1.41). Catalysed by 3-oxoacyl-[acyl-carrier-protein] synthase I: EJ994_11595, EJ994_11685; 3-oxoacyl-[acyl-carrier-protein] synthase II: EJ994_04400, EJ994_11705, fabF, EJ994_15150.
18) 3-Oxododecanoyl-[acp] <=> (3R)-3-Hydroxydodecanoyl-[acyl-carrier protein]. (3R)-3-Hydroxydodecanoyl-[acyl-carrier protein] + NADP+ <=> 3-Oxododecanoyl-[acp] + NADPH + H+ (R04964, EC 1.1.1.100). Catalysed by 3-oxoacyl-[acyl-carrier protein] reductase: fabG, EJ994_05395, EJ994_09365.
19) (3R)-3-Hydroxydodecanoyl-[acyl-carrier protein] <=> trans-Dodec-2-enoyl-[acp]. (3R)-3-Hydroxydodecanoyl-[acyl-carrier protein] <=> trans-Dodec-2-enoyl-[acp] + H2O (R04965, EC 4.2.1.59). Catalysed by 3-hydroxyacyl-[acyl-carrier-protein] dehydratase: EJ994_04395, EJ994_11620, EJ994_11730; UDP-3-O-[3-hydroxymyristoyl] N-acetylglucosamine deacetylase / 3-hydroxyacyl-[acyl-carrier-protein] dehydratase: EJ994_05045.
20) trans-Dodec-2-enoyl-[acp] <=> Dodecanoyl-[acyl-carrier protein]. Dodecanoyl-[acyl-carrier protein] + NAD+ <=> trans-Dodec-2-enoyl-[acp] + NADH + H+ (R04724, EC 1.3.1.9). Catalysed by enoyl-[acyl-carrier protein] reductase I: EJ994_03895; enoyl-[acyl-carrier protein] reductase II: EJ994_02035. Alternatively: Dodecanoyl-[acyl-carrier protein] + NADP+ <=> trans-Dodec-2-enoyl-[acp] + NADPH + H+ (R04725, EC 1.3.1.10, 1.3.1.104). Catalysed by enoyl-[acyl-carrier protein] reductase I: EJ994_03895; enoyl-[acyl-carrier protein] reductase III: EJ994_04390.
21) Dodecanoyl-[acyl-carrier protein] + Malonyl-[acyl-carrier protein] => 3-Oxotetradecanoyl-[acp]. Dodecanoyl-[acyl-carrier protein] + Malonyl-[acyl-carrier protein] <=> 3-Oxotetradecanoyl-[acp] + CO2 + Acyl-carrier protein (R04726, EC 2.3.1.179, 2.3.1.41). Catalysed by 3-oxoacyl-[acyl-carrier-protein] synthase I: EJ994_11595, EJ994_11685; 3-oxoacyl-[acyl-carrier-protein] synthase II: EJ994_04400, EJ994_11705, fabF, EJ994_15150.
22) 3-Oxotetradecanoyl-[acp] <=> (3R)-3-Hydroxytetradecanoyl-[acyl-carrier protein]. (3R)-3-Hydroxytetradecanoyl-[acyl-carrier protein] + NADP+ <=> 3-Oxotetradecanoyl-[acp] + NADPH + H+ (R04566, EC 1.1.1.100). Catalysed by 3-oxoacyl-[acyl-carrier protein] reductase: fabG, EJ994_05395, EJ994_09365.
23) (3R)-3-Hydroxytetradecanoyl-[acyl-carrier protein] <=> trans-Tetradec-2-enoyl-[acp]. (3R)-3-Hydroxytetradecanoyl-[acyl-carrier protein] <=> trans-Tetradec-2-enoyl-[acp] + H2O (R04568, EC 4.2.1.59). Catalysed by 3-hydroxyacyl-[acyl-carrier-protein] dehydratase: EJ994_04395, EJ994_11620, EJ994_11730; UDP-3-O-[3-hydroxymyristoyl] N-acetylglucosamine deacetylase / 3-hydroxyacyl-[acyl-carrier-protein] dehydratase: EJ994_05045.
24) trans-Tetradec-2-enoyl-[acp] <=> Tetradecanoyl-[acp]. Tetradecanoyl-[acp] + NAD+ <=> trans-Tetradec-2-enoyl-[acp] + NADH + H+ (R04966, EC 1.3.1.9). Catalysed by enoyl-[acyl-carrier protein] reductase I: EJ994_03895; enoyl-[acyl-carrier protein] reductase II: EJ994_02035. Alternatively: Tetradecanoyl-[acp] + NADP+ <=> trans-Tetradec-2-enoyl-[acp] + NADPH + H+ (R04967, EC 1.3.1.10, 1.3.1.104). Catalysed by enoyl-[acyl-carrier protein] reductase I: EJ994_03895; enoyl-[acyl-carrier protein] reductase III: EJ994_04390.
25) Tetradecanoyl-[acp] + Malonyl-[acyl-carrier protein] => 3-Oxohexadecanoyl-[acp]. Tetradecanoyl-[acp] + Malonyl-[acyl-carrier protein] <=> 3-Oxohexadecanoyl-[acp] + CO2 + Acyl-carrier protein (R04968, EC 2.3.1.179, 2.3.1.41). Catalysed by 3-oxoacyl-[acyl-carrier-protein] synthase I: EJ994_11595, EJ994_11685; 3-oxoacyl-[acyl-carrier-protein] synthase II: EJ994_04400, EJ994_11705, fabF, EJ994_15150.
26) 3-Oxohexadecanoyl-[acp] <=> (3R)-3-Hydroxypalmitoyl-[acyl-carrier protein]. (3R)-3-Hydroxypalmitoyl-[acyl-carrier protein] + NADP+ <=> 3-Oxohexadecanoyl-[acp] + NADPH + H+ (R04543, EC 1.1.1.100). Catalysed by 3-oxoacyl-[acyl-carrier protein] reductase: fabG, EJ994_05395, EJ994_09365.
27) (3R)-3-Hydroxypalmitoyl-[acyl-carrier protein] <=> trans-Hexadec-2-enoyl-[acp]. (3R)-3-Hydroxypalmitoyl-[acyl-carrier protein] <=> trans-Hexadec-2-enoyl-[acp] + H2O (R04544, EC 4.2.1.59). Catalysed by 3-hydroxyacyl-[acyl-carrier-protein] dehydratase: EJ994_04395, EJ994_11620, EJ994_11730; UDP-3-O-[3-hydroxymyristoyl] N-acetylglucosamine deacetylase / 3-hydroxyacyl-[acyl-carrier-protein] dehydratase: EJ994_05045.
28) trans-Hexadec-2-enoyl-[acp] <=> Hexadecanoyl-[acp]. Hexadecanoyl-[acp] + NAD+ <=> trans-Hexadec-2-enoyl-[acp] + NADH + H+ (R04969, EC 1.3.1.9). Catalysed by enoyl-[acyl-carrier protein] reductase I: EJ994_03895; enoyl-[acyl-carrier protein] reductase II: EJ994_02035. Alternatively: Hexadecanoyl-[acp] + NADP+ <=> trans-Hexadec-2-enoyl-[acp] + NADPH + H+ (R04970, EC 1.3.1.10, 1.3.1.104). Catalysed by enoyl-[acyl-carrier protein] reductase I: EJ994_03895; enoyl-[acyl-carrier protein] reductase III: EJ994_04390.

Reaction sequence 2 (genes listed for only part of it)
1) Acetyl-CoA <=> Malonyl-CoA. ATP + Acetyl-CoA + HCO3- <=> ADP + Orthophosphate + Malonyl-CoA (R00742, EC 6.4.1.2). Catalysed by acetyl-CoA carboxylase, biotin carboxylase subunit: accC (EJ994_13685); acetyl-CoA carboxylase carboxyl transferase subunit alpha: EJ994_07330; acetyl-CoA carboxylase carboxyl transferase subunit beta: EJ994_00915; acetyl-CoA carboxylase biotin carboxyl carrier protein: accB (EJ994_13680).
2) Malonyl-CoA => Malonyl-[acyl-carrier protein]. Malonyl-CoA + Acyl-carrier protein <=> CoA + Malonyl-[acyl-carrier protein] (R01626, EC 2.3.1.39). Catalysed by [acyl-carrier-protein] S-malonyltransferase: fabD (EJ994_09675).
3) From the substrate of step 1: Acetyl-CoA => Acetyl-[acyl-carrier protein]. Reaction R01624.
4) Acetyl-[acyl-carrier protein] + Malonyl-[acyl-carrier protein] => Acetoacetyl-[acp]. Reaction R04355 (EJ994_11595, EJ994_11685, EJ994_04400, EJ994_11705, fabF, EJ994_15150), as in step 1 of reaction sequence 1.
- Alternative to steps 3-4: Acetyl-CoA + Malonyl-[acyl-carrier protein] => Acetoacetyl-[acp]. Acetyl-CoA + Malonyl-[acyl-carrier protein] <=> Acetoacetyl-[acp] + CoA + CO2 (R10707, EC 2.3.1.180). Catalysed by 3-oxoacyl-[acyl-carrier-protein] synthase III: EJ994_01830, EJ994_09495, EJ994_11615, EJ994_13675.

Further reactions
- Hexadecanoic acid => Palmitoyl-CoA. ATP + Hexadecanoic acid + CoA <=> AMP + Palmitoyl-CoA + Diphosphate (R01280, EC 6.2.1.3). Catalysed by long-chain-fatty-acid---CoA ligase: EJ994_03225.
- Acyl-[acyl-carrier protein] + Malonyl-[acyl-carrier protein] => 3-Oxoacyl-[acyl-carrier protein]. Acyl-[acyl-carrier protein] + Malonyl-[acyl-carrier protein] <=> 3-Oxoacyl-[acyl-carrier protein] + CO2 + Acyl-carrier protein (R02768, EC 2.3.1.179, 2.3.1.41). Catalysed by 3-oxoacyl-[acyl-carrier-protein] synthase I: EJ994_11595, EJ994_11685; 3-oxoacyl-[acyl-carrier-protein] synthase II: EJ994_04400, EJ994_11705, fabF, EJ994_15150.
- 3-Oxoacyl-[acyl-carrier protein] <=> (3R)-3-Hydroxyacyl-[acyl-carrier protein]. (3R)-3-Hydroxyacyl-[acyl-carrier protein] + NADP+ <=> 3-Oxoacyl-[acyl-carrier protein] + NADPH + H+ (R02767, EC 1.1.1.100). Catalysed by 3-oxoacyl-[acyl-carrier protein] reductase: fabG, EJ994_05395, EJ994_09365.
- (3R)-3-Hydroxyacyl-[acyl-carrier protein] <=> trans-2,3-Dehydroacyl-[acyl-carrier protein]. (3R)-3-Hydroxyacyl-[acyl-carrier protein] <=> trans-2,3-Dehydroacyl-[acyl-carrier protein] + H2O (R10208, EC 4.2.1.59). Catalysed by 3-hydroxyacyl-[acyl-carrier-protein] dehydratase: EJ994_04395, EJ994_11620, EJ994_11730; UDP-3-O-[3-hydroxymyristoyl] N-acetylglucosamine deacetylase / 3-hydroxyacyl-[acyl-carrier-protein] dehydratase: EJ994_05045.
- trans-2,3-Dehydroacyl-[acyl-carrier protein] <=> Acyl-[acyl-carrier protein]. Acyl-[acyl-carrier protein] + NAD+ <=> trans-2,3-Dehydroacyl-[acyl-carrier protein] + NADH + H+ (R01403, EC 1.3.1.9). Catalysed by enoyl-[acyl-carrier protein] reductase I: EJ994_03895; enoyl-[acyl-carrier protein] reductase II: EJ994_02035.
- trans-2,3-Dehydroacyl-[acyl-carrier protein] <=> Acyl-[acyl-carrier protein]. Acyl-[acyl-carrier protein] + NADP+ <=> trans-2,3-Dehydroacyl-[acyl-carrier protein] + NADPH + H+ (R01404, EC 1.3.1.10, 1.3.1.104). Catalysed by enoyl-[acyl-carrier protein] reductase I: EJ994_03895; enoyl-[acyl-carrier protein] reductase III: EJ994_04390.
- Hexadecanoyl-[acp] + Malonyl-[acyl-carrier protein] => 3-Oxostearoyl-[acp]. Hexadecanoyl-[acp] + Malonyl-[acyl-carrier protein] <=> 3-Oxostearoyl-[acp] + Acyl-carrier protein + CO2 (R07762, EC 2.3.1.179, 2.3.1.41). Catalysed by 3-oxoacyl-[acyl-carrier-protein] synthase I: EJ994_11595, EJ994_11685; 3-oxoacyl-[acyl-carrier-protein] synthase II: EJ994_04400, EJ994_11705, fabF, EJ994_15150.
- 3-Oxostearoyl-[acp] <=> (3R)-3-Hydroxyoctadecanoyl-[acyl-carrier protein]. 3-Oxostearoyl-[acp] + NADPH + H+ <=> (3R)-3-Hydroxyoctadecanoyl-[acyl-carrier protein] + NADP+ (R07763, EC 1.1.1.100). Catalysed by 3-oxoacyl-[acyl-carrier protein] reductase: fabG, EJ994_05395, EJ994_09365.
- (3R)-3-Hydroxyoctadecanoyl-[acyl-carrier protein] <=> (2E)-Octadecenoyl-[acp]. (3R)-3-Hydroxyoctadecanoyl-[acyl-carrier protein] <=> (2E)-Octadecenoyl-[acp] + H2O (R07764, EC 2.3.1.-, 4.2.1.-). Catalysed by 3-hydroxyacyl-[acyl-carrier-protein] dehydratase: EJ994_04395, EJ994_11620, EJ994_11730.
- (2E)-Octadecenoyl-[acp] <=> Octadecanoyl-[acyl-carrier protein]. (2E)-Octadecenoyl-[acp] + NADH + H+ <=> Octadecanoyl-[acyl-carrier protein] + NAD+ (R07765, EC 1.3.1.9). Catalysed by enoyl-[acyl-carrier protein] reductase I: EJ994_03895; enoyl-[acyl-carrier protein] reductase II: EJ994_02035.
- Octadecanoyl-[acyl-carrier protein] => Oleoyl-[acyl-carrier protein]. Octadecanoyl-[acyl-carrier protein] + 2 Reduced ferredoxin + Oxygen + 2 H+ <=> Oleoyl-[acyl-carrier protein] + 2 Oxidized ferredoxin + 2 H2O (R03370, EC 1.14.19.2). Catalysed by acyl-[acyl-carrier protein] desaturase: EJ994_14550.
- Hexadecanoyl-[acp] => Hexadecenoyl-[acyl-carrier protein]. Hexadecanoyl-[acp] + 2 Reduced ferredoxin + Oxygen + 2 H+ <=> Hexadecenoyl-[acyl-carrier protein] + 2 Oxidized ferredoxin + 2 H2O (R08161, EC 1.14.19.2). Catalysed by acyl-[acyl-carrier protein] desaturase: EJ994_14550.
- Long-chain fatty acid => Long-chain acyl-CoA. ATP + Long-chain fatty acid + CoA <=> AMP + Diphosphate + Long-chain acyl-CoA (R00390, EC 6.2.1.3). Catalysed by long-chain-fatty-acid---CoA ligase: EJ994_03225.

The pathway described above: Fatty acid biosynthesis - Maribacter sp. MJ134
KEGG pathway mare00061
Class: Metabolism > Lipid metabolism

Modules complete in this genome
- beta-Oxidation, acyl-CoA synthesis (M00086)
- Fatty acid biosynthesis, initiation (M00082)
- Fatty acid biosynthesis, elongation (M00083)
